Nucleotide Salvage Pathway in an organism or community that the file does not name
Subsystem of Model Exported from COBRA Toolbox (felipeg210303/Bacillus_GEMs_Paper), a genome-scale metabolic model of an organism or community that the file does not name. It holds 16 reactions.

1. Pyruvate kinase(2), EC 2.7.1.40
   H+ + Phosphoenolpyruvate + UDP -> Pyruvate + UTP  (cytoplasm)

2. Nucleoside triphosphate pyrophosphorylase (utp), EC 3.6.1.8, 3.6.1.9
   H2O + UTP -> H+ + Diphosphate + UMP  (cytoplasm)

3. Pyruvate kinase(3), EC 2.7.1.40
   GDP + H+ + Phosphoenolpyruvate -> GTP + Pyruvate  (cytoplasm)

4. Pyruvate kinase(4), EC 2.7.1.40
   CDP + H+ + Phosphoenolpyruvate -> CTP + Pyruvate  (cytoplasm)

5. RE2954
   DTDP + H+ + Phosphoenolpyruvate -> DTTP + Pyruvate  (cytoplasm)

6. Nucleoside triphosphate pyrophosphorylase (dttp), EC 3.6.1.19, 3.6.1.9
   DTTP + H2O -> DTMP + H+ + Diphosphate  (cytoplasm)

7. Cytosine deaminase, EC 3.5.4.1
   Cytosine + H2O + H+ -> Ammonium + Uracil  (cytoplasm)

8. Nucleoside triphosphate pyrophosphorylase (ditp), EC 3.6.1.-, 3.6.1.66
   DITP(4-) + H2O -> DIMP C10H12N4O7P + H+ + Diphosphate  (cytoplasm)

9. Nucleoside triphosphate pyrophosphorylase (xtp), EC 3.6.1.-, 3.6.1.66
   H2O + XTP -> H+ + Diphosphate + Xanthosine 5-phosphate  (cytoplasm)

10. Nucleoside triphosphate pyrophosphorylase (itp), EC 3.6.1.-, 3.6.1.8, 3.6.1.9
   H2O + ITP -> H+ + IMP + Diphosphate  (cytoplasm)

11. Ribonucleoside-diphosphate reductase (ADP) (glutaredoxin)
   ADP + Glutaredoxin (reduced) -> DADP + Glutaredoxin (oxidized) + H2O  (cytoplasm)

12. Ribonucleoside-diphosphate reductase (GDP) (glutaredoxin)
   GDP + Glutaredoxin (reduced) -> DGDP + Glutaredoxin (oxidized) + H2O  (cytoplasm)

13. Ribonucleoside-diphosphate reductase (UDP) (glutaredoxin)
   Glutaredoxin (reduced) + UDP -> DUDP + Glutaredoxin (oxidized) + H2O  (cytoplasm)

14. Ribonucleoside-diphosphate reductase (CDP) (glutaredoxin)
   CDP + Glutaredoxin (reduced) -> DCDP + Glutaredoxin (oxidized) + H2O  (cytoplasm)

15. Adentylate kinase (ITP)
   AMP + ITP <-> ADP + IDP  (cytoplasm)

16. Adentylate kinase (GTP), EC 2.7.4.10, 2.7.4.4
   AMP + GTP <-> ADP + GDP  (cytoplasm)